De Novo Triacylglycerol Biosynthesis TG(15:0/18:0/18:1(9Z)) (SMP0064824, PW065834)

Organism: Mus musculus
Category: Metabolite Pathway / Metabolic
Propagated by homology from SMP0017009

Description
A triglyceride (TG, triacylglycerol, TAG, or triacylglyceride) is an ester derived from glycerol and three fatty acids. Triglycerides are the main constituents of body fat in humans and other animals, as well as vegetable fat. They are also present in the blood to enable the bidirectional transference of adipose fat and blood glucose from the liver, and are a major component of human skin oils (Wikipedia). De novo biosynthesis of triglycerides is also known as the phosphatidic acid pathway, and it is mainly associated with the liver and adipose tissue. All membrane-localized enzymes are coloured dark green in the image. First, dihydroxyacetone phosphate (or glycerone phosphate) from glycolysis is used by the cytosolic enzyme glycerol-3-phosphate dehydrogenase [NAD(+)] to synthesize sn-glycerol 3-phosphate. Second, the mitochondrial outer membrane enzyme glycerol-3-phosphate acyltransferase esterifies an acyl-group to the sn-1 position of sn-glycerol 3-phosphate to form 1-acyl-sn-glycerol 3-phosphate (lysophosphatidic acid or LPA). The next three steps are localized to the endoplasmic reticulum membrane. The enzyme 1-acyl-sn-glycerol-3-phosphate acyltransferase converts LPA into phosphatidic acid (1,2-diacyl-sn-glycerol 3-phosphate) by esterifying an acyl-group to the sn-2 position of the glycerol backbone. Next, magnesium-dependent phosphatidate phosphatase catalyzes the conversion of phosphatidic acid into diacylglycerol. Last, the enzyme diacylglycerol O-acyltransferase synthesizes triacylglycerol from diacylglycerol and a fatty acyl-CoA.

Proteins
Diacylglycerol O-acyltransferase 1 (Dgat1, Q9Z2A7); Glycerol-3-phosphate acyltransferase 1, mitochondrial (Gpam, Q61586); Phosphatidate phosphatase LPIN1 (Lpin1, Q91ZP3); 1-acyl-sn-glycerol-3-phosphate acyltransferase beta (Agpat2, Q8K3K7); Glycerol-3-phosphate dehydrogenase [NAD(+)], cytoplasmic (Gpd1, P13707)

Metabolites
Coenzyme A; DG(15:0/18:0/0:0); Dihydroxyacetone phosphate; Glycerol 3-phosphate; Hydrogen Ion; LPA(15:0/0:0); NAD; NADH; Oleoyl-CoA; PA(15:0/18:0); Pentadecanoyl-CoA; Phosphate; Stearoyl-CoA; TG(15:0/18:0/18:1(9Z)); Water

Reactions
1. NADH + Dihydroxyacetone phosphate + Hydrogen Ion => NAD + Glycerol 3-phosphate; enzyme: Glycerol-3-phosphate dehydrogenase [NAD(+)], cytoplasmic (Gpd1)
2. Pentadecanoyl-CoA + Glycerol 3-phosphate => Coenzyme A + LPA(15:0/0:0); enzyme: Glycerol-3-phosphate acyltransferase 1, mitochondrial (Gpam)
3. Transport: LPA(15:0/0:0) [Mitochondrial Outer Membrane] => LPA(15:0/0:0) [Endoplasmic Reticulum Membrane]
4. Stearoyl-CoA + LPA(15:0/0:0) => Coenzyme A + PA(15:0/18:0); enzyme: 1-acyl-sn-glycerol-3-phosphate acyltransferase beta (Agpat2)
5. PA(15:0/18:0) + Water => DG(15:0/18:0/0:0) + Phosphate; enzyme: Phosphatidate phosphatase LPIN1 (Lpin1)
6. DG(15:0/18:0/0:0) + Oleoyl-CoA => Coenzyme A + TG(15:0/18:0/18:1(9Z)); enzyme: Diacylglycerol O-acyltransferase 1 (Dgat1)

Linked pathways
Glycolysis via Dihydroxyacetone phosphate

References
PMID 8944226, PMID 3027100, PMID 3755721, PMID 3015943, PMID 11792863, PMID 11138012, PMID 16141072